A KEGG organism pathway
Organism: Streptococcus alactolyticus (Prokaryotes > Bacteria > Bacilli > Streptococcus)
Projected from a reference pathway through KEGG orthologs, so not all of it need apply to this organism.

[Reaction sequence 1]
Step 1: Pyruvate => (S)-2-Acetolactate. (S)-2-Acetolactate + CO2 <=> 2 Pyruvate (R00226, EC 2.2.1.6). Catalysed by acetolactate synthase I/II/III large subunit: O6R09_01480, alsS (O6R09_03460); acetolactate synthase I/III small subunit: ilvN (O6R09_01485).
Step 2: (S)-2-Acetolactate <=> 3-Hydroxy-3-methyl-2-oxobutanoic acid (R05071, EC 1.1.1.86). Catalysed by ketol-acid reductoisomerase: ilvC (O6R09_01490).
Step 3: 3-Hydroxy-3-methyl-2-oxobutanoic acid => (R)-2,3-Dihydroxy-3-methylbutanoate. (R)-2,3-Dihydroxy-3-methylbutanoate + NADP+ <=> 3-Hydroxy-3-methyl-2-oxobutanoic acid + NADPH + H+ (R04440, EC 1.1.1.86). Catalysed by ketol-acid reductoisomerase: ilvC.
* Alternative to steps 2-3: (S)-2-Acetolactate => (R)-2,3-Dihydroxy-3-methylbutanoate. (R)-2,3-Dihydroxy-3-methylbutanoate + NADP+ <=> (S)-2-Acetolactate + NADPH + H+ (R04439, EC 1.1.1.86). Catalysed by ketol-acid reductoisomerase: ilvC.
Step 4: (R)-2,3-Dihydroxy-3-methylbutanoate => 3-Methyl-2-oxobutanoic acid. (R)-2,3-Dihydroxy-3-methylbutanoate <=> 3-Methyl-2-oxobutanoic acid + H2O (R04441, EC 4.2.1.9). Catalysed by dihydroxy-acid dehydratase: ilvD (O6R09_01475).
Step 5: 3-Methyl-2-oxobutanoic acid <=> L-Valine. L-Valine + 2-Oxoglutarate <=> 3-Methyl-2-oxobutanoic acid + L-Glutamate (R01214, EC 2.6.1.42). Catalysed by branched-chain amino acid aminotransferase: O6R09_03890.
Step 6: New starting compound: 2-Oxobutanoate => (S)-2-Aceto-2-hydroxybutanoate. Pyruvate + 2-Oxobutanoate <=> (S)-2-Aceto-2-hydroxybutanoate + CO2 (R08648, EC 2.2.1.6). Catalysed by acetolactate synthase I/II/III large subunit: O6R09_01480, alsS; acetolactate synthase I/III small subunit: ilvN.
Step 7: (S)-2-Aceto-2-hydroxybutanoate <=> (R)-3-Hydroxy-3-methyl-2-oxopentanoate (R05069, EC 1.1.1.86). Catalysed by ketol-acid reductoisomerase: ilvC.
Step 8: (R)-3-Hydroxy-3-methyl-2-oxopentanoate => (R)-2,3-Dihydroxy-3-methylpentanoate. (R)-2,3-Dihydroxy-3-methylpentanoate + NADP+ <=> (R)-3-Hydroxy-3-methyl-2-oxopentanoate + NADPH + H+ (R05068, EC 1.1.1.86). Catalysed by ketol-acid reductoisomerase: ilvC.
Step 9: (R)-2,3-Dihydroxy-3-methylpentanoate => (S)-3-Methyl-2-oxopentanoic acid. (R)-2,3-Dihydroxy-3-methylpentanoate <=> (S)-3-Methyl-2-oxopentanoic acid + H2O (R05070, EC 4.2.1.9). Catalysed by dihydroxy-acid dehydratase: ilvD.
Step 10: (S)-3-Methyl-2-oxopentanoic acid <=> L-Isoleucine. L-Isoleucine + 2-Oxoglutarate <=> (S)-3-Methyl-2-oxopentanoic acid + L-Glutamate (R02199, EC 2.6.1.42). Catalysed by branched-chain amino acid aminotransferase: O6R09_03890.

[Reaction sequence 2]
Step 1: Oxaloacetate + Acetyl-CoA => Citrate. Citrate + CoA <=> Acetyl-CoA + H2O + Oxaloacetate (R00351, EC 2.3.3.1). Catalysed by citrate synthase: O6R09_02995.
Step 2: Citrate => Isocitrate. Citrate <=> cis-Aconitate + H2O (R01325, EC 4.2.1.3). Catalysed by aconitate hydratase: acnA (O6R09_02990). Then: Isocitrate <=> cis-Aconitate + H2O (R01900, EC 4.2.1.3). Catalysed by aconitate hydratase: acnA. Alternatively: Citrate <=> Isocitrate (R01324, EC 4.2.1.3). Catalysed by aconitate hydratase: acnA.
Step 3: Isocitrate => 2-Oxoglutarate. Isocitrate + NADP+ <=> Oxalosuccinate + NADPH + H+ (R01899, EC 1.1.1.42). Catalysed by isocitrate dehydrogenase: icd (O6R09_03000). Then: Oxalosuccinate <=> 2-Oxoglutarate + CO2 (R00268, EC 1.1.1.42). Catalysed by isocitrate dehydrogenase: icd. Alternatively: Isocitrate + NADP+ <=> 2-Oxoglutarate + CO2 + NADPH + H+ (R00267, EC 1.1.1.42). Catalysed by isocitrate dehydrogenase: icd.

[Reaction sequence 3]
Step 1: L-Glutamate => N-Acetyl-L-glutamate. Acetyl-CoA + L-Glutamate <=> CoA + N-Acetyl-L-glutamate (R00259, EC 2.3.1.1). Catalysed by glutamate N-acetyltransferase / amino-acid N-acetyltransferase: argJ (O6R09_02945).
Step 2: N-Acetyl-L-glutamate => N-Acetyl-L-glutamate 5-phosphate. ATP + N-Acetyl-L-glutamate <=> ADP + N-Acetyl-L-glutamate 5-phosphate (R02649, EC 2.7.2.8). Catalysed by acetylglutamate kinase: argB (O6R09_02950).
Step 3: N-Acetyl-L-glutamate 5-phosphate => N-Acetyl-L-glutamate 5-semialdehyde. N-Acetyl-L-glutamate 5-semialdehyde + Orthophosphate + NADP+ <=> N-Acetyl-L-glutamate 5-phosphate + NADPH + H+ (R03443, EC 1.2.1.38). Catalysed by N-acetyl-gamma-glutamyl-phosphate reductase: argC (O6R09_02940).
Step 4: N-Acetyl-L-glutamate 5-semialdehyde => N-Acetylornithine. N-Acetylornithine + 2-Oxoglutarate <=> N-Acetyl-L-glutamate 5-semialdehyde + L-Glutamate (R02283, EC 2.6.1.11). Catalysed by acetylornithine/N-succinyldiaminopimelate aminotransferase: O6R09_02955.
Step 5: N-Acetylornithine => L-Ornithine. N-Acetylornithine + L-Glutamate <=> L-Ornithine + N-Acetyl-L-glutamate (R02282, EC 2.3.1.35). Catalysed by glutamate N-acetyltransferase / amino-acid N-acetyltransferase: argJ.

[Reaction sequence 4]
Step 1: 3-Methyl-2-oxobutanoic acid + Acetyl-CoA => alpha-Isopropylmalate. alpha-Isopropylmalate + CoA <=> Acetyl-CoA + 3-Methyl-2-oxobutanoic acid + H2O (R01213, EC 2.3.3.13). Catalysed by 2-isopropylmalate synthase: O6R09_03040.
Step 2: alpha-Isopropylmalate => (2R,3S)-3-Isopropylmalate. alpha-Isopropylmalate <=> 2-Isopropylmaleate + H2O (R03968, EC 4.2.1.33). Catalysed by 3-isopropylmalate/(R)-2-methylmalate dehydratase large subunit: leuC (O6R09_03055); 3-isopropylmalate/(R)-2-methylmalate dehydratase small subunit: leuD (O6R09_03060). Then: (2R,3S)-3-Isopropylmalate <=> 2-Isopropylmaleate + H2O (R04001, EC 4.2.1.33). Catalysed by 3-isopropylmalate/(R)-2-methylmalate dehydratase large subunit: leuC; 3-isopropylmalate/(R)-2-methylmalate dehydratase small subunit: leuD.
Step 3: (2R,3S)-3-Isopropylmalate => 4-Methyl-2-oxopentanoate. (2R,3S)-3-Isopropylmalate + NAD+ <=> (2S)-2-Isopropyl-3-oxosuccinate + NADH + H+ (R04426, EC 1.1.1.85). Catalysed by 3-isopropylmalate dehydrogenase: leuB (O6R09_03045). Then: 4-Methyl-2-oxopentanoate + CO2 <=> (2S)-2-Isopropyl-3-oxosuccinate (R01652). Non-enzymatic.

[Reaction sequence 5 (genes listed for only part of it)]
Step 1: Pyruvate => (R)-2-Methylmalate. Reaction R07399. No gene is listed for this step.
Step 2: (R)-2-Methylmalate => 2-Methylmaleate. (R)-2-Methylmalate <=> 2-Methylmaleate + H2O (R03896, EC 4.2.1.35). Catalysed by 3-isopropylmalate/(R)-2-methylmalate dehydratase large subunit: leuC; 3-isopropylmalate/(R)-2-methylmalate dehydratase small subunit: leuD.
Step 3: 2-Methylmaleate => D-erythro-3-Methylmalate. 2-Methylmaleate + H2O <=> D-erythro-3-Methylmalate (R03898, EC 4.2.1.35). Catalysed by 3-isopropylmalate/(R)-2-methylmalate dehydratase large subunit: leuC; 3-isopropylmalate/(R)-2-methylmalate dehydratase small subunit: leuD.
Step 4: D-erythro-3-Methylmalate => 2-Oxobutanoate. 2-Oxobutanoate + CO2 + NADH + H+ <=> D-erythro-3-Methylmalate + NAD+ (R00994, EC 1.1.1.85). Catalysed by 3-isopropylmalate dehydrogenase: leuB.

[Further reactions]
* L-Aspartate => 4-Phospho-L-aspartate. ATP + L-Aspartate <=> ADP + 4-Phospho-L-aspartate (R00480, EC 2.7.2.4). Catalysed by aspartate kinase: O6R09_01620.
* 4-Phospho-L-aspartate => L-Aspartate 4-semialdehyde. L-Aspartate 4-semialdehyde + Orthophosphate + NADP+ <=> 4-Phospho-L-aspartate + NADPH + H+ (R02291, EC 1.2.1.11). Catalysed by aspartate-semialdehyde dehydrogenase: O6R09_04330.
* 2-Oxoglutarate <=> L-Glutamate. L-Alanine + 2-Oxoglutarate <=> Pyruvate + L-Glutamate (R00258, EC 2.6.1.2). Catalysed by alanine-synthesizing transaminase: O6R09_07725.
* 2-Oxoglutarate => Succinyl-CoA. 2-Oxoglutarate + CoA + NAD+ <=> Succinyl-CoA + CO2 + NADH + H+ (R08549, EC 1.2.1.105). Catalysed by dihydrolipoyl dehydrogenase: lpdA (O6R09_03585).
* 2-Oxoadipate => Glutaryl-CoA. 2-Oxoadipate + CoA + NAD+ <=> Glutaryl-CoA + CO2 + NADH + H+ (R01933, EC 1.2.1.-). Catalysed by dihydrolipoyl dehydrogenase: lpdA.
* Pyruvate => Acetyl-CoA. Pyruvate + CoA + NAD+ <=> Acetyl-CoA + CO2 + NADH + H+ (R00209, EC 1.2.1.104). Catalysed by pyruvate dehydrogenase E1 component subunit alpha: O6R09_03570; pyruvate dehydrogenase E1 component subunit beta: O6R09_03575; dihydrolipoyl dehydrogenase: lpdA; pyruvate dehydrogenase E2 component (dihydrolipoyllysine-residue acetyltransferase): O6R09_03580.
* (S)-2-Acetolactate => (R)-Acetoin. (S)-2-Acetolactate <=> (R)-Acetoin + CO2 (R02948, EC 4.1.1.5). Catalysed by acetolactate decarboxylase: budA (O6R09_03465).
* 3-Methyl-2-oxobutanoic acid => 2-Methylpropanoyl-CoA. 3-Methyl-2-oxobutanoic acid + CoA + NAD+ <=> 2-Methylpropanoyl-CoA + CO2 + NADH + H+ (R01210, EC 1.2.1.25). Catalysed by dihydrolipoyl dehydrogenase: lpdA.
* 2-Oxobutanoate <=> (S)-2-Aminobutanoate. (S)-2-Aminobutanoate + 2-Oxoglutarate <=> 2-Oxobutanoate + L-Glutamate (R10991, EC 2.6.1.42). Catalysed by branched-chain amino acid aminotransferase: O6R09_03890.
* (S)-3-Methyl-2-oxopentanoic acid => (S)-2-Methylbutanoyl-CoA. (S)-3-Methyl-2-oxopentanoic acid + CoA + NAD+ <=> (S)-2-Methylbutanoyl-CoA + CO2 + NADH + H+ (R03171, EC 1.2.1.25). Catalysed by dihydrolipoyl dehydrogenase: lpdA.
* alpha-Isopropylmalate => (2R,3S)-3-Isopropylmalate. (2R,3S)-3-Isopropylmalate <=> alpha-Isopropylmalate (R10170, EC 4.2.1.33). Catalysed by 3-isopropylmalate/(R)-2-methylmalate dehydratase large subunit: leuC; 3-isopropylmalate/(R)-2-methylmalate dehydratase small subunit: leuD.
* (2R,3S)-3-Isopropylmalate => 4-Methyl-2-oxopentanoate. (2R,3S)-3-Isopropylmalate + NAD+ <=> 4-Methyl-2-oxopentanoate + CO2 + NADH + H+ (R10052, EC 1.1.1.85). Catalysed by 3-isopropylmalate dehydrogenase: leuB.
* 4-Methyl-2-oxopentanoate <=> L-Leucine. L-Leucine + 2-Oxoglutarate <=> 4-Methyl-2-oxopentanoate + L-Glutamate (R01090, EC 2.6.1.42). Catalysed by branched-chain amino acid aminotransferase: O6R09_03890.
* 4-Methyl-2-oxopentanoate => 3-Methylbutanoyl-CoA. 4-Methyl-2-oxopentanoate + CoA + NAD+ <=> 3-Methylbutanoyl-CoA + CO2 + NADH + H+ (R01651, EC 1.2.1.25). Catalysed by dihydrolipoyl dehydrogenase: lpdA.
* 2-(2'-Methylthio)ethylmalic acid <=> 3-(2'-Methylthio)ethylmalic acid (R08620, EC 4.2.1.170). Catalysed by 3-isopropylmalate/(R)-2-methylmalate dehydratase large subunit: leuC.
* Links 2-Oxo-5-methylthiopentanoic acid and Homomethionine. 2-Oxo-5-methylthiopentanoic acid + L-Amino acid <=> Homomethionine + 2-Oxo acid (R08622, EC 2.6.1.-). Catalysed by branched-chain amino acid aminotransferase: O6R09_03890.
* 2-(3'-Methylthio)propylmalic acid <=> 3-(3'-Methylthio)propylmalic acid (R08624, EC 4.2.1.170). Catalysed by 3-isopropylmalate/(R)-2-methylmalate dehydratase large subunit: leuC.
* Links 2-Oxo-6-methylthiohexanoic acid and Dihomomethionine. 2-Oxo-6-methylthiohexanoic acid + L-Amino acid <=> Dihomomethionine + 2-Oxo acid (R08626, EC 2.6.1.-). Catalysed by branched-chain amino acid aminotransferase: O6R09_03890.
* 2-(4'-Methylthio)butylmalic acid <=> 3-(4'-Methylthio)butylmalic acid (R08628, EC 4.2.1.170). Catalysed by 3-isopropylmalate/(R)-2-methylmalate dehydratase large subunit: leuC.
* 2-(5'-Methylthio)pentylmalic acid <=> 3-(5'-Methylthio)pentylmalic acid (R08634, EC 4.2.1.170). Catalysed by 3-isopropylmalate/(R)-2-methylmalate dehydratase large subunit: leuC.
* 2-(6'-Methylthio)hexylmalic acid <=> 3-(6'-Methylthio)hexylmalic acid (R08641, EC 4.2.1.170). Catalysed by 3-isopropylmalate/(R)-2-methylmalate dehydratase large subunit: leuC.
* 2-(7'-Methylthio)heptylmalic acid <=> 3-(7'-Methylthio)heptylmalic acid (R08645, EC 4.2.1.170). Catalysed by 3-isopropylmalate/(R)-2-methylmalate dehydratase large subunit: leuC.

Name of this pathway: 2-Oxocarboxylic acid metabolism - Streptococcus alactolyticus
KEGG pathway sacy01210
Class: Pathway map

[Modules complete in this genome]
* Valine/isoleucine biosynthesis, pyruvate => valine / 2-oxobutanoate => isoleucine (M00019)
* Ornithine biosynthesis, glutamate => ornithine (M00028)
* Citrate cycle, first carbon oxidation, oxaloacetate => 2-oxoglutarate (M00010)
* Leucine biosynthesis, 2-oxoisovalerate => 2-oxoisocaproate (M00432)
* Pyruvate oxidation, pyruvate => acetyl-CoA (M00307)
